One subsystem of Model Exported from COBRA Toolbox (emilpaulitz/PCM), a genome-scale metabolic model of an organism or community that the file does not name: 4 reactions and 8 genes.

reaction | equation | compartment | EC | gene rule | PMID
Carbamoyl-phosphate:L-ornithine carbamoyltransferase | L-Ornithine + Carbamoyl phosphate ⇌ Orthophosphate + L-Citrulline | chloroplast | 2.1.3.3 | LOC25482166 or LOC25490205 | -
L-glutamine amidohydrolase | H2O, water + Glutamine → Ammonia + Glutamate | chloroplast | 1.4.7.1, 2.6.1.85, 6.3.4.2, 6.3.5.5 | LOC11415038 or LOC11418051 or LOC25482265 or lcl_NC_053042.1_prot_XP_013466268.1_1116 or lcl_NC_053042.1_prot_XP_024631241.1_1117 or lcl_NC_053048.1_prot_XP_003625007.2_3339 | -
L-ornithine:2-oxo-acid aminotransferase | alpha-Ketoglutarate, 2-Oxoglutarate + L-Ornithine + H+, proton ⇌ Glutamate + L-glutamic | chloroplast | 2.6.1.13 | - | -
(spontaneous) | L-glutamic ⇌ H2O, water + H+, proton + (S)-1-pyrroline-5-carboxylate | chloroplast | - | - | -

Subsystem: MetaCyc:L-citrulline biosynthesis